Biosynthesis of cofactors - Desulfohalobium retbaense
KEGG pathway drt01240
Organism: Desulfohalobium retbaense (Prokaryotes > Bacteria > Thermodesulfobacteriota > Desulfohalobium)
Genes are placed on KEGG's reference pathway by orthology. The organism may not use every step.
Class: Pathway map

Menaquinone biosynthesis, futalosine pathway (module M00930, complete in this genome):
(1) Chorismate => 3-[(1-Carboxyvinyl)oxy]benzoate. Chorismate <=> 3-[(1-Carboxyvinyl)oxy]benzoate + H2O (R10666, EC 4.2.1.151). Catalysed by chorismate dehydratase: Dret_1684.
(2) 3-[(1-Carboxyvinyl)oxy]benzoate => 6-Amino-6-deoxyfutalosine. S-Adenosyl-L-methionine + 3-[(1-Carboxyvinyl)oxy]benzoate + H2O <=> 6-Amino-6-deoxyfutalosine + L-Methionine + HCO3- (R10667, EC 2.5.1.120). Catalysed by aminodeoxyfutalosine synthase: Dret_0149.
(3) 6-Amino-6-deoxyfutalosine => Futalosine. 6-Amino-6-deoxyfutalosine + H2O <=> Futalosine + Ammonia (R10695, EC 3.5.4.40). Catalysed by aminodeoxyfutalosine deaminase: Dret_2239.
(4) Futalosine => Dehypoxanthine futalosine. Futalosine + H2O <=> Dehypoxanthine futalosine + Hypoxanthine (R08587, EC 3.2.2.26). Catalysed by futalosine hydrolase: Dret_2414.
(5) Dehypoxanthine futalosine => Cyclic dehypoxanthine futalosine. Dehypoxanthine futalosine + S-Adenosyl-L-methionine <=> Cyclic dehypoxanthine futalosine + 5'-Deoxyadenosine + L-Methionine (R08588, EC 1.21.98.1). Catalysed by cyclic dehypoxanthinyl futalosine synthase: Dret_1007.
(6) Cyclic dehypoxanthine futalosine => 1,4-Dihydroxy-6-naphthoate. Cyclic dehypoxanthine futalosine <=> 1,4-Dihydroxy-6-naphthoate + Glycerone (R08589, EC 4.1.99.29). Catalysed by 5,8-dihydroxy-2-naphthoate synthase: Dret_2413.

Pyrimidine ribonucleotide biosynthesis, UMP => UDP/UTP,CDP/CTP (module M00052, complete in this genome):
(1) UMP <=> UDP. ATP + UMP <=> ADP + UDP (R00158, EC 2.7.4.22). Catalysed by uridylate kinase: Dret_1943.
(2) UDP <=> UTP. ATP + UDP <=> ADP + UTP (R00156, EC 2.7.4.6). Catalysed by nucleoside-diphosphate kinase: Dret_2164.
(3) UTP => CTP. ATP + UTP + Ammonia <=> ADP + Orthophosphate + CTP (R00571, EC 6.3.4.2). Catalysed by CTP synthase: Dret_1607. Alternatively: ATP + UTP + L-Glutamine + H2O <=> ADP + Orthophosphate + CTP + L-Glutamate (R00573, EC 6.3.4.2). Catalysed by CTP synthase: Dret_1607.
(4) CTP <=> CDP. ATP + CDP <=> ADP + CTP (R00570, EC 2.7.4.6). Catalysed by nucleoside-diphosphate kinase: Dret_2164.

NAD biosynthesis, aspartate => quinolinate => NAD (module M00115, complete in this genome):
(1) L-Aspartate => Iminoaspartate. L-Aspartate + Oxygen <=> Iminoaspartate + Hydrogen peroxide (R00481, EC 1.4.3.16). Catalysed by L-aspartate oxidase: Dret_1373.
(2) Iminoaspartate => Quinolinate. Quinolinate + 2 H2O + Orthophosphate <=> Iminoaspartate + Glycerone phosphate (R04292, EC 2.5.1.72). Catalysed by quinolinate synthase: Dret_1372.
(3) Quinolinate => Nicotinate D-ribonucleotide. Nicotinate D-ribonucleotide + Diphosphate + CO2 <=> Quinolinate + 5-Phospho-alpha-D-ribose 1-diphosphate (R03348, EC 2.4.2.19). Catalysed by nicotinate-nucleotide pyrophosphorylase (carboxylating): Dret_1371.
(4) Nicotinate D-ribonucleotide => Deamino-NAD+. ATP + Nicotinate D-ribonucleotide <=> Diphosphate + Deamino-NAD+ (R03005, EC 2.7.7.18). Catalysed by nicotinate-nucleotide adenylyltransferase: Dret_0782.
(5) Deamino-NAD+ => NAD+. ATP + Deamino-NAD+ + L-Glutamine + H2O <=> AMP + Diphosphate + NAD+ + L-Glutamate (R00257, EC 6.3.5.1). Catalysed by NAD+ synthase (glutamine-hydrolysing): Dret_0426.

Biotin biosynthesis, pimeloyl-ACP/CoA => biotin (module M00123, complete in this genome):
(1) Pimeloyl-[acyl-carrier protein] => 8-Amino-7-oxononanoate. Pimeloyl-[acyl-carrier protein] + L-Alanine <=> 8-Amino-7-oxononanoate + Acyl-carrier protein + CO2 (R10124, EC 2.3.1.47). Catalysed by 8-amino-7-oxononanoate synthase: Dret_1051.
(2) New starting compound: Pimeloyl-CoA => 8-Amino-7-oxononanoate. Pimeloyl-CoA + L-Alanine <=> 8-Amino-7-oxononanoate + CoA + CO2 (R03210, EC 2.3.1.47). Catalysed by 8-amino-7-oxononanoate synthase: Dret_1051.
(3) 8-Amino-7-oxononanoate => 7,8-Diaminononanoate. S-Adenosyl-L-methionine + 8-Amino-7-oxononanoate <=> S-Adenosyl-4-methylthio-2-oxobutanoate + 7,8-Diaminononanoate (R03231, EC 2.6.1.62). Catalysed by adenosylmethionine---8-amino-7-oxononanoate aminotransferase: Dret_1046.
(4) 7,8-Diaminononanoate => Dethiobiotin. ATP + 7,8-Diaminononanoate + CO2 <=> ADP + Orthophosphate + Dethiobiotin (R03182, EC 6.3.3.3). Catalysed by dethiobiotin synthetase: Dret_1047.
(5) Dethiobiotin => Biotin. Dethiobiotin + Sulfur donor + 2 S-Adenosyl-L-methionine + 2 e- + 2 H+ <=> Biotin + 2 L-Methionine + 2 5'-Deoxyadenosine (R01078, EC 2.8.1.6). Catalysed by biotin synthase: Dret_1048.

Adenine ribonucleotide biosynthesis, IMP => ADP,ATP (module M00049, complete in this genome):
(1) IMP => N6-(1,2-Dicarboxyethyl)-AMP. GTP + IMP + L-Aspartate <=> GDP + Orthophosphate + N6-(1,2-Dicarboxyethyl)-AMP (R01135, EC 6.3.4.4). Catalysed by adenylosuccinate synthase: Dret_2289.
(2) N6-(1,2-Dicarboxyethyl)-AMP => AMP. N6-(1,2-Dicarboxyethyl)-AMP <=> Fumarate + AMP (R01083, EC 4.3.2.2). Catalysed by adenylosuccinate lyase: Dret_2464.
(3) AMP => ADP. ATP + AMP <=> 2 ADP (R00127, EC 2.7.4.3). Catalysed by adenylate kinase: Dret_1683.
(4) ADP => ATP. ATP + NDP <=> ADP + Nucleoside triphosphate (R00331, EC 2.7.4.6). Catalysed by nucleoside-diphosphate kinase: Dret_2164.

Heme biosynthesis, archaea, siroheme => heme (module M00847, complete in this genome):
(1) Siroheme => 12,18-Didecarboxysiroheme. Siroheme <=> 12,18-Didecarboxysiroheme + 2 CO2 (R12000, EC 4.1.1.111). Catalysed by siroheme decarboxylase: Dret_1956, Dret_2422.
(2) 12,18-Didecarboxysiroheme <=> Fe-coproporphyrin III (R12001). Catalysed by Fe-coproporphyrin III synthase: Dret_1953.
(3) Fe-coproporphyrin III => Heme. Fe-coproporphyrin III + 2 S-Adenosyl-L-methionine <=> Heme + 2 CO2 + 2 5'-Deoxyadenosine + 2 L-Methionine (R12002, EC 1.3.98.6). Catalysed by AdoMet-dependent heme synthase: Dret_1955.

Pimeloyl-ACP biosynthesis, BioC-BioH pathway, malonyl-ACP => pimeloyl-ACP (module M00572, partly present):
(1) Malonyl-[acyl-carrier protein] => Malonyl-[acp] methyl ester. S-Adenosyl-L-methionine + Malonyl-[acyl-carrier protein] <=> S-Adenosyl-L-homocysteine + Malonyl-[acp] methyl ester (R09543, EC 2.1.1.197). Catalysed by malonyl-CoA O-methyltransferase: Dret_1049.
(2) Malonyl-[acp] methyl ester => 3-Ketoglutaryl-[acp] methyl ester. Malonyl-[acp] methyl ester + Malonyl-[acyl-carrier protein] <=> 3-Ketoglutaryl-[acp] methyl ester + CO2 + Acyl-carrier protein (R10115, EC 2.3.1.179). Catalysed by 3-oxoacyl-[acyl-carrier-protein] synthase II: Dret_1417.
(3) 3-Ketoglutaryl-[acp] methyl ester => 3-Hydroxyglutaryl-[acp] methyl ester. 3-Ketoglutaryl-[acp] methyl ester + NADPH + H+ <=> 3-Hydroxyglutaryl-[acp] methyl ester + NADP+ (R10116, EC 1.1.1.100). Catalysed by 3-oxoacyl-[acyl-carrier protein] reductase: Dret_1415.
(4) 3-Hydroxyglutaryl-[acp] methyl ester => Enoylglutaryl-[acp] methyl ester. 3-Hydroxyglutaryl-[acp] methyl ester <=> Enoylglutaryl-[acp] methyl ester + H2O (R10117, EC 4.2.1.59). Catalysed by 3-hydroxyacyl-[acyl-carrier-protein] dehydratase: Dret_2228.
(5) Enoylglutaryl-[acp] methyl ester => Glutaryl-[acp] methyl ester. Enoylglutaryl-[acp] methyl ester + NADPH + H+ <=> Glutaryl-[acp] methyl ester + NADP+ (R10118, EC 1.3.1.10). Catalysed by enoyl-[acyl-carrier protein] reductase I: Dret_1971.
(6) Glutaryl-[acp] methyl ester => 3-Ketopimeloyl-[acp] methyl ester. Glutaryl-[acp] methyl ester + Malonyl-[acyl-carrier protein] <=> 3-Ketopimeloyl-[acp] methyl ester + CO2 + Acyl-carrier protein (R10119, EC 2.3.1.179). Catalysed by 3-oxoacyl-[acyl-carrier-protein] synthase II: Dret_1417.
(7) 3-Ketopimeloyl-[acp] methyl ester => 3-Hydroxypimeloyl-[acp] methyl ester. 3-Ketopimeloyl-[acp] methyl ester + NADPH + H+ <=> 3-Hydroxypimeloyl-[acp] methyl ester + NADP+ (R10120, EC 1.1.1.100). Catalysed by 3-oxoacyl-[acyl-carrier protein] reductase: Dret_1415.
(8) 3-Hydroxypimeloyl-[acp] methyl ester => Enoylpimeloyl-[acp] methyl ester. 3-Hydroxypimeloyl-[acp] methyl ester <=> Enoylpimeloyl-[acp] methyl ester + H2O (R10121, EC 4.2.1.59). Catalysed by 3-hydroxyacyl-[acyl-carrier-protein] dehydratase: Dret_2228.
(9) Enoylpimeloyl-[acp] methyl ester => Pimeloyl-[acyl-carrier protein] methyl ester. Enoylpimeloyl-[acp] methyl ester + NADPH + H+ <=> Pimeloyl-[acyl-carrier protein] methyl ester + NADP+ (R10122, EC 1.3.1.10). Catalysed by enoyl-[acyl-carrier protein] reductase I: Dret_1971.
(10) Pimeloyl-[acyl-carrier protein] methyl ester => Pimeloyl-[acyl-carrier protein]. Reaction R09725. No gene is listed for this step.

Riboflavin biosynthesis, plants and bacteria, GTP => riboflavin/FMN/FAD (module M00125, partly present):
(1) GTP => 2,5-Diamino-6-(5-phospho-D-ribosylamino)pyrimidin-4(3H)-one. GTP + 4 H2O <=> Formate + 2,5-Diamino-6-(5-phospho-D-ribosylamino)pyrimidin-4(3H)-one + 2 Orthophosphate (R00425, EC 3.5.4.25). Catalysed by 3,4-dihydroxy 2-butanone 4-phosphate synthase / GTP cyclohydrolase II: Dret_1422.
(2) 2,5-Diamino-6-(5-phospho-D-ribosylamino)pyrimidin-4(3H)-one => 5-Amino-6-(5'-phosphoribosylamino)uracil. 2,5-Diamino-6-(5-phospho-D-ribosylamino)pyrimidin-4(3H)-one + H2O <=> 5-Amino-6-(5'-phosphoribosylamino)uracil + Ammonia (R03459, EC 3.5.4.26). Catalysed by diaminohydroxyphosphoribosylaminopyrimidine deaminase / 5-amino-6-(5-phosphoribosylamino)uracil reductase: Dret_1420.
(3) 5-Amino-6-(5'-phosphoribosylamino)uracil => 5-Amino-6-(5'-phospho-D-ribitylamino)uracil. 5-Amino-6-(5'-phospho-D-ribitylamino)uracil + NADP+ <=> 5-Amino-6-(5'-phosphoribosylamino)uracil + NADPH + H+ (R03458, EC 1.1.1.193). Catalysed by diaminohydroxyphosphoribosylaminopyrimidine deaminase / 5-amino-6-(5-phosphoribosylamino)uracil reductase: Dret_1420.
(4) 5-Amino-6-(5'-phospho-D-ribitylamino)uracil => 5-Amino-6-(1-D-ribitylamino)uracil. Reaction R07280. No gene is listed for this step.
(5) New starting compound: D-Ribulose 5-phosphate => L-3,4-Dihydroxybutan-2-one 4-phosphate. D-Ribulose 5-phosphate <=> L-3,4-Dihydroxybutan-2-one 4-phosphate + Formate (R07281, EC 4.1.99.12). Catalysed by 3,4-dihydroxy 2-butanone 4-phosphate synthase / GTP cyclohydrolase II: Dret_1422.
(6) 5-Amino-6-(1-D-ribitylamino)uracil + L-3,4-Dihydroxybutan-2-one 4-phosphate => 6,7-Dimethyl-8-(D-ribityl)lumazine. 5-Amino-6-(1-D-ribitylamino)uracil + L-3,4-Dihydroxybutan-2-one 4-phosphate <=> 6,7-Dimethyl-8-(D-ribityl)lumazine + 2 H2O + Orthophosphate (R04457, EC 2.5.1.78). Catalysed by 6,7-dimethyl-8-ribityllumazine synthase: Dret_1423.
(7) 6,7-Dimethyl-8-(D-ribityl)lumazine => Riboflavin. 2 6,7-Dimethyl-8-(D-ribityl)lumazine <=> Riboflavin + 5-Amino-6-(1-D-ribitylamino)uracil (R00066, EC 2.5.1.9). Catalysed by riboflavin synthase: Dret_1421.
(8) Riboflavin => FMN. ATP + Riboflavin <=> ADP + FMN (R00549, EC 2.7.1.26). Catalysed by riboflavin kinase / FMN adenylyltransferase: Dret_2451.
(9) FMN => FAD. ATP + FMN <=> Diphosphate + FAD (R00161, EC 2.7.7.2). Catalysed by riboflavin kinase / FMN adenylyltransferase: Dret_2451.

Siroheme biosynthesis, glutamyl-tRNA => siroheme (module M00846, partly present):
(1) L-Glutamyl-tRNA(Glu) => (S)-4-Amino-5-oxopentanoate. L-Glutamyl-tRNA(Glu) + NADPH + H+ <=> (S)-4-Amino-5-oxopentanoate + tRNA(Glu) + NADP+ (R04109, EC 1.2.1.70). Catalysed by glutamyl-tRNA reductase: Dret_1465.
(2) (S)-4-Amino-5-oxopentanoate => 5-Aminolevulinate. 5-Aminolevulinate <=> (S)-4-Amino-5-oxopentanoate (R02272, EC 5.4.3.8). Catalysed by glutamate-1-semialdehyde 2,1-aminomutase: Dret_2421.
(3) 5-Aminolevulinate => Porphobilinogen. 2 5-Aminolevulinate <=> Porphobilinogen + 2 H2O (R00036, EC 4.2.1.24). Catalysed by porphobilinogen synthase: Dret_1954.
(4) Porphobilinogen => Hydroxymethylbilane. 4 Porphobilinogen + H2O <=> Hydroxymethylbilane + 4 Ammonia (R00084, EC 2.5.1.61). Catalysed by hydroxymethylbilane synthase: Dret_0688.
(5) Hydroxymethylbilane => Uroporphyrinogen III. Hydroxymethylbilane <=> Uroporphyrinogen III + H2O (R03165, EC 4.2.1.75). Catalysed by uroporphyrinogen III methyltransferase / synthase: Dret_0252.
(6) Uroporphyrinogen III => Precorrin 2. 2 S-Adenosyl-L-methionine + Uroporphyrinogen III <=> 2 S-Adenosyl-L-homocysteine + Precorrin 2 (R03194, EC 2.1.1.107). Catalysed by uroporphyrinogen III methyltransferase / synthase: Dret_0252.
(7) Precorrin 2 => Sirohydrochlorin. Precorrin 2 + NAD+ <=> Sirohydrochlorin + NADH + H+ (R03947, EC 1.3.1.76). Catalysed by precorrin-2 dehydrogenase: Dret_1463.
(8) Sirohydrochlorin => Siroheme. Reaction R02864. No gene is listed for this step.

Thiamine biosynthesis, prokaryotes, AIR (+ DXP/tyrosine) => TMP/TPP (module M00127, partly present):
(1) Sulfur-carrier protein => Adenylyl-[sulfur-carrier protein]. Sulfur-carrier protein + ATP <=> Adenylyl-[sulfur-carrier protein] + Diphosphate (R07459, EC 2.7.7.73). Catalysed by sulfur carrier protein ThiS adenylyltransferase: Dret_0729.
(2) Adenylyl-[sulfur-carrier protein] => Thiocarboxy-[sulfur-carrier protein]. Reaction R07461. No gene is listed for this step.
(3) New starting compound: L-Tyrosine => Iminoglycine. L-Tyrosine + S-Adenosyl-L-methionine + Reduced acceptor <=> Iminoglycine + 4-Cresol + 5'-Deoxyadenosine + L-Methionine + Acceptor (R10246, EC 4.1.99.19). Catalysed by 2-iminoacetate synthase: Dret_0728.
(4) 1-Deoxy-D-xylulose 5-phosphate + Iminoglycine + Thiocarboxy-[sulfur-carrier protein] => 2-[(2R,5Z)-2-Carboxy-4-methylthiazol-5(2H)-ylidene]ethyl phosphate. 1-Deoxy-D-xylulose 5-phosphate + Iminoglycine + Thiocarboxy-[sulfur-carrier protein] <=> 2-[(2R,5Z)-2-Carboxy-4-methylthiazol-5(2H)-ylidene]ethyl phosphate + Sulfur-carrier protein + 2 H2O (R10247, EC 2.8.1.10). Catalysed by thiazole synthase: Dret_0727.
(5) 2-[(2R,5Z)-2-Carboxy-4-methylthiazol-5(2H)-ylidene]ethyl phosphate => 2-(2-Carboxy-4-methylthiazol-5-yl)ethyl phosphate. Reaction R09977. No gene is listed for this step.
(6) New starting compound: Aminoimidazole ribotide => 4-Amino-2-methyl-5-(phosphooxymethyl)pyrimidine. Reaction R03472. No gene is listed for this step.
(7) 4-Amino-2-methyl-5-(phosphooxymethyl)pyrimidine => 4-Amino-5-hydroxymethyl-2-methylpyrimidine diphosphate. ATP + 4-Amino-2-methyl-5-(phosphooxymethyl)pyrimidine <=> ADP + 4-Amino-5-hydroxymethyl-2-methylpyrimidine diphosphate (R04509, EC 2.7.4.7). Catalysed by hydroxymethylpyrimidine/phosphomethylpyrimidine kinase: Dret_2294.
(8) 4-Amino-5-hydroxymethyl-2-methylpyrimidine diphosphate + 2-(2-Carboxy-4-methylthiazol-5-yl)ethyl phosphate => Thiamin monophosphate. 4-Amino-5-hydroxymethyl-2-methylpyrimidine diphosphate + 2-(2-Carboxy-4-methylthiazol-5-yl)ethyl phosphate <=> Thiamin monophosphate + Diphosphate + CO2 (R10712, EC 2.5.1.3). Catalysed by thiamine-phosphate pyrophosphorylase: Dret_0730, Dret_2103.
(9) Thiamin monophosphate => Thiamin diphosphate. ATP + Thiamin monophosphate <=> ADP + Thiamin diphosphate (R00617, EC 2.7.4.16). Catalysed by thiamine-monophosphate kinase: Dret_2006.

De novo pyrimidine biosynthesis, glutamine (+ PRPP) => UMP (module M00051, partly present):
(1) L-Glutamine => Carbamoyl phosphate. 2 ATP + L-Glutamine + HCO3- + H2O <=> 2 ADP + Orthophosphate + L-Glutamate + Carbamoyl phosphate (R00575, EC 6.3.5.5). Catalysed by carbamoyl-phosphate synthase large subunit: Dret_0320; carbamoyl-phosphate synthase small subunit: Dret_1071.
(2) Carbamoyl phosphate => N-Carbamoyl-L-aspartate. Carbamoyl phosphate + L-Aspartate <=> Orthophosphate + N-Carbamoyl-L-aspartate (R01397, EC 2.1.3.2). Catalysed by aspartate carbamoyltransferase catalytic subunit: Dret_2240.
(3) N-Carbamoyl-L-aspartate => (S)-Dihydroorotate. (S)-Dihydroorotate + H2O <=> N-Carbamoyl-L-aspartate (R01993, EC 3.5.2.3). Catalysed by dihydroorotase: Dret_2241.
(4) (S)-Dihydroorotate => Orotate. (S)-Dihydroorotate + NAD+ <=> Orotate + H+ + NADH (R01869, EC 1.3.1.14). Catalysed by dihydroorotate dehydrogenase electron transfer subunit: Dret_0020; dihydroorotate dehydrogenase (NAD+) catalytic subunit: Dret_0019.
(5) Orotate + 5-Phospho-alpha-D-ribose 1-diphosphate => Orotidine 5'-phosphate. Orotidine 5'-phosphate + Diphosphate <=> Orotate + 5-Phospho-alpha-D-ribose 1-diphosphate (R01870, EC 2.4.2.10). Catalysed by orotate phosphoribosyltransferase: Dret_2463.
(6) Orotidine 5'-phosphate => UMP. Orotidine 5'-phosphate <=> UMP + CO2 (R00965, EC 4.1.1.23). Catalysed by orotidine-5'-phosphate decarboxylase: Dret_0293.

Pantothenate biosynthesis, valine/L-aspartate => pantothenate (module M00119, partly present):
(1) L-Valine <=> 3-Methyl-2-oxobutanoic acid. L-Valine + 2-Oxoglutarate <=> 3-Methyl-2-oxobutanoic acid + L-Glutamate (R01214, EC 2.6.1.42). Catalysed by branched-chain amino acid aminotransferase: Dret_0505, Dret_1107.
(2) 3-Methyl-2-oxobutanoic acid => 2-Dehydropantoate. 5,10-Methylenetetrahydrofolate + 3-Methyl-2-oxobutanoic acid + H2O <=> Tetrahydrofolate + 2-Dehydropantoate (R01226, EC 2.1.2.11). Catalysed by 3-methyl-2-oxobutanoate hydroxymethyltransferase: Dret_1014.
(3) 2-Dehydropantoate => (R)-Pantoate. Reaction R02472. No gene is listed for this step.
(4) New starting compound: L-Aspartate => beta-Alanine. L-Aspartate <=> beta-Alanine + CO2 (R00489, EC 4.1.1.11). Catalysed by aspartate 1-decarboxylase: Dret_1013.
(5) (R)-Pantoate + beta-Alanine => Pantothenate. ATP + (R)-Pantoate + beta-Alanine <=> AMP + Diphosphate + Pantothenate (R02473, EC 6.3.2.1). Catalysed by pantoate--beta-alanine ligase: Dret_1012.

Molybdenum cofactor biosynthesis, GTP => molybdenum cofactor (module M00880, partly present):
(1) GTP => (8S)-3',8-Cyclo-7,8-dihydroguanosine 5'-triphosphate. GTP + S-Adenosyl-L-methionine + Reduced acceptor <=> (8S)-3',8-Cyclo-7,8-dihydroguanosine 5'-triphosphate + 5'-Deoxyadenosine + L-Methionine + Acceptor (R09394, EC 4.1.99.22). Catalysed by GTP 3',8-cyclase: Dret_1734.
(2) (8S)-3',8-Cyclo-7,8-dihydroguanosine 5'-triphosphate => Precursor Z. (8S)-3',8-Cyclo-7,8-dihydroguanosine 5'-triphosphate + H2O <=> Precursor Z + Diphosphate (R11372, EC 4.6.1.17). Catalysed by cyclic pyranopterin monophosphate synthase: Dret_1083.
(3) Precursor Z => Molybdopterin. Reaction R09395. No gene is listed for this step.
(4) Molybdopterin => Adenylated molybdopterin. ATP + Molybdopterin <=> Diphosphate + Adenylated molybdopterin (R09726, EC 2.7.7.75). Catalysed by molybdopterin adenylyltransferase: Dret_0183.
(5) Adenylated molybdopterin => Molybdoenzyme molybdenum cofactor. Adenylated molybdopterin + Molybdate <=> Molybdoenzyme molybdenum cofactor + AMP + H2O (R09735, EC 2.10.1.1). Catalysed by molybdopterin molybdotransferase: Dret_0011, Dret_2110.

C1-unit interconversion, prokaryotes (module M00140, partly present):
(1) Tetrahydrofolate => 5,10-Methylenetetrahydrofolate. 5,10-Methylenetetrahydrofolate + Glycine + H2O <=> Tetrahydrofolate + L-Serine (R00945, EC 2.1.2.1). Catalysed by glycine hydroxymethyltransferase: Dret_1418.
(2) 5,10-Methylenetetrahydrofolate <=> 5,10-Methenyltetrahydrofolate. 5,10-Methylenetetrahydrofolate + NADP+ <=> 5,10-Methenyltetrahydrofolate + NADPH (R01220, EC 1.5.1.5). Catalysed by methylenetetrahydrofolate dehydrogenase (NADP+) / methenyltetrahydrofolate cyclohydrolase: Dret_0218.
(3) 5,10-Methenyltetrahydrofolate <=> 10-Formyltetrahydrofolate. 5,10-Methenyltetrahydrofolate + H2O <=> 10-Formyltetrahydrofolate + H+ (R01655, EC 3.5.4.9). Catalysed by methylenetetrahydrofolate dehydrogenase (NADP+) / methenyltetrahydrofolate cyclohydrolase: Dret_0218.
(4) 10-Formyltetrahydrofolate => Tetrahydrofolate. Reaction R00943. No gene is listed for this step.

Further reactions:
  Sirohydrochlorin => Cobalt-sirohydrochlorin. Sirohydrochlorin + Cobalt ion <=> Cobalt-sirohydrochlorin + 2 H+ (R05807, EC 4.99.1.3). Catalysed by sirohydrochlorin cobaltochelatase: Dret_0160.
  Cobyrinate => Cob(II)yrinate a,c diamide. Cobyrinate + 2 L-Glutamine + 2 ATP + 2 H2O <=> Cob(II)yrinate a,c diamide + 2 L-Glutamate + 2 ADP + 2 Orthophosphate (R05815, EC 6.3.5.11). Catalysed by cobyrinic acid a,c-diamide synthase: Dret_0247.
  Hydrogenobyrinate => Hydrogenobyrinate a,c diamide. Hydrogenobyrinate + 2 L-Glutamine + 2 ATP + 2 H2O <=> Hydrogenobyrinate a,c diamide + 2 Orthophosphate + 2 L-Glutamate + 2 ADP (R05224, EC 6.3.5.9). Catalysed by cobyrinic acid a,c-diamide synthase: Dret_0247.
  L-Glutamate => L-Glutamyl-tRNA(Glu). tRNA(Glu) + L-Glutamate + ATP <=> L-Glutamyl-tRNA(Glu) + Diphosphate + AMP (R05578, EC 6.1.1.17). Catalysed by glutamyl-tRNA synthetase: Dret_1409.
  Demethylmenaquinol => Menaquinol. Demethylmenaquinol + S-Adenosyl-L-methionine <=> Menaquinol + S-Adenosyl-L-homocysteine (R09736, EC 2.1.1.163). Catalysed by demethylmenaquinone methyltransferase / 2-methoxy-6-polyprenyl-1,4-benzoquinol methylase: Dret_2417.
  4-Hydroxybenzoate + all-trans-Polyprenyl diphosphate => 4-Hydroxy-3-polyprenylbenzoate. all-trans-Polyprenyl diphosphate + 4-Hydroxybenzoate <=> 4-Hydroxy-3-polyprenylbenzoate + Diphosphate (R05000, EC 2.5.1.39). Catalysed by 4-hydroxybenzoate polyprenyltransferase: Dret_2205.
  4-Hydroxy-3-polyprenylbenzoate => 2-Polyprenylphenol. 2-Polyprenylphenol + CO2 <=> 4-Hydroxy-3-polyprenylbenzoate (R04985, EC 4.1.1.98). Catalysed by 4-hydroxy-3-polyprenylbenzoate decarboxylase: Dret_0260; flavin prenyltransferase: Dret_0779.
  2-Methoxy-6-all-trans-polyprenyl-1,4-benzoquinol => 5-Methoxy-2-methyl-3-(all-trans-polyprenyl)benzene-1,4-diol. S-Adenosyl-L-methionine + 2-Methoxy-6-all-trans-polyprenyl-1,4-benzoquinol <=> S-Adenosyl-L-homocysteine + 5-Methoxy-2-methyl-3-(all-trans-polyprenyl)benzene-1,4-diol (R09737, EC 2.1.1.201). Catalysed by demethylmenaquinone methyltransferase / 2-methoxy-6-polyprenyl-1,4-benzoquinol methylase: Dret_2417.
  6-(Hydroxymethyl)-7,8-dihydropterin => Dihydropteroate. 6-(Hydroxymethyl)-7,8-dihydropterin + 4-Aminobenzoate <=> Dihydropteroate + H2O (R03066, EC 2.5.1.15). Catalysed by dihydropteroate synthase: Dret_1726.
  6-Hydroxymethyl-7,8-dihydropterin diphosphate => Dihydropteroate. 6-Hydroxymethyl-7,8-dihydropterin diphosphate + 4-Aminobenzoate <=> Diphosphate + Dihydropteroate (R03067, EC 2.5.1.15). Catalysed by dihydropteroate synthase: Dret_1726.
  Dihydropteroate => Dihydrofolate. ATP + Dihydropteroate + L-Glutamate <=> ADP + Orthophosphate + Dihydrofolate (R02237, EC 6.3.2.12, 6.3.2.17). Catalysed by dihydrofolate synthase / folylpolyglutamate synthase: Dret_0759.
  D-Glucose 1-phosphate => UDP-glucose. UTP + D-Glucose 1-phosphate <=> Diphosphate + UDP-glucose (R00289, EC 2.7.7.9). Catalysed by UTP--glucose-1-phosphate uridylyltransferase: Dret_1572, Dret_1722.
  UDP-glucose => UDP-glucuronate. UDP-glucose + H2O + 2 NAD+ <=> UDP-glucuronate + 2 NADH + 2 H+ (R00286, EC 1.1.1.22). Catalysed by UDPglucose 6-dehydrogenase: Dret_1693.
  O-Phospho-4-hydroxy-L-threonine => 2-Amino-3-oxo-4-phosphonooxybutyrate. O-Phospho-4-hydroxy-L-threonine + NAD+ <=> 2-Amino-3-oxo-4-phosphonooxybutyrate + NADH + H+ (R05681, EC 1.1.1.262). Catalysed by 4-hydroxythreonine-4-phosphate dehydrogenase: Dret_0816.
  2-Amino-3-oxo-4-phosphonooxybutyrate => 3-Amino-2-oxopropyl phosphate. 2-Amino-3-oxo-4-phosphonooxybutyrate <=> 3-Amino-2-oxopropyl phosphate + CO2 (R07406, EC 1.1.1.262). Catalysed by 4-hydroxythreonine-4-phosphate dehydrogenase: Dret_0816.
  3-Amino-2-oxopropyl phosphate => Pyridoxine phosphate. 3-Amino-2-oxopropyl phosphate + 1-Deoxy-D-xylulose 5-phosphate <=> Pyridoxine phosphate + Orthophosphate + 2 H2O (R05838, EC 2.6.99.2). Catalysed by pyridoxine 5-phosphate synthase: Dret_1700.
  D-4'-Phosphopantothenate => (R)-4'-Phosphopantothenoyl-L-cysteine. CTP + D-4'-Phosphopantothenate + L-Cysteine <=> CMP + Diphosphate + (R)-4'-Phosphopantothenoyl-L-cysteine (R04231, EC 6.3.2.5). Catalysed by phosphopantothenoylcysteine decarboxylase / phosphopantothenate---cysteine ligase: Dret_2497.
  (R)-4'-Phosphopantothenoyl-L-cysteine => Pantetheine 4'-phosphate. (R)-4'-Phosphopantothenoyl-L-cysteine <=> Pantetheine 4'-phosphate + CO2 (R03269, EC 4.1.1.36). Catalysed by phosphopantothenoylcysteine decarboxylase / phosphopantothenate---cysteine ligase: Dret_2497.
  Pantetheine 4'-phosphate => Dephospho-CoA. ATP + Pantetheine 4'-phosphate <=> Diphosphate + Dephospho-CoA (R03035, EC 2.7.7.3). Catalysed by pantetheine-phosphate adenylyltransferase: Dret_1675.
  Thiamin monophosphate => Thiamine. Thiamin monophosphate + H2O <=> Thiamine + Orthophosphate (R02135, EC 3.1.3.1). Catalysed by alkaline phosphatase: Dret_2292.
  Pantothenate => D-4'-Phosphopantothenate. ATP + Pantothenate <=> ADP + D-4'-Phosphopantothenate (R03018, EC 2.7.1.33). Catalysed by type III pantothenate kinase: Dret_0452.
  8-Amino-7-(carboxyamino)nonanoate => Dethiobiotin. 8-Amino-7-(carboxyamino)nonanoate + ATP <=> Dethiobiotin + ADP + Orthophosphate (R12934, EC 6.3.3.3). Catalysed by dethiobiotin synthetase: Dret_1047.
  7,8-Dihydroneopterin 3'-triphosphate => 7,8-Dihydroneopterin. 7,8-Dihydroneopterin 3'-triphosphate + 3 H2O <=> 7,8-Dihydroneopterin + 3 Orthophosphate (R04620, EC 3.1.3.1). Catalysed by alkaline phosphatase: Dret_2292.
  Phylloquinone => Phylloquinol. Phylloquinone + NADH + H+ <=> Phylloquinol + NAD+ (R03816, EC 1.6.5.2). Catalysed by NAD(P)H dehydrogenase (quinone): Dret_1455.
  GTP => 7,8-Dihydroneopterin 3'-triphosphate. GTP + H2O <=> 7,8-Dihydroneopterin 3'-triphosphate + Formate (R00424, EC 3.5.4.16). Catalysed by GTP cyclohydrolase IB: Dret_0209.
  7,8-Dihydroneopterin 3'-triphosphate => 6-Pyruvoyltetrahydropterin. 7,8-Dihydroneopterin 3'-triphosphate <=> 6-Pyruvoyltetrahydropterin + Triphosphate (R04286, EC 4.2.3.12). Catalysed by 6-pyruvoyltetrahydropterin/6-carboxytetrahydropterin synthase: Dret_1395.
  4-Methyl-5-(2-phosphooxyethyl)thiazole + 4-Amino-5-hydroxymethyl-2-methylpyrimidine diphosphate => Thiamin monophosphate. 4-Amino-5-hydroxymethyl-2-methylpyrimidine diphosphate + 4-Methyl-5-(2-phosphooxyethyl)thiazole <=> Diphosphate + Thiamin monophosphate (R03223, EC 2.5.1.3). Catalysed by thiamine-phosphate pyrophosphorylase: Dret_0730, Dret_2103.
  Menaquinone => Menaquinol. Menaquinone + H+ + NADH <=> Menaquinol + NAD+ (R02964, EC 1.6.5.2). Catalysed by NAD(P)H dehydrogenase (quinone): Dret_1455.
  NAD+ => NADP+. ATP + NAD+ <=> ADP + NADP+ (R00104, EC 2.7.1.23). Catalysed by NAD+ kinase: Dret_0499.
  6-Hydroxymethyl-7,8-dihydropterin diphosphate => N-[(7,8-Dihydropterin-6-yl)methyl]-4-(beta-D-ribofuranosyl)aniline 5'-phosphate. 6-Hydroxymethyl-7,8-dihydropterin diphosphate + 4-(beta-D-Ribofuranosyl)aniline 5'-phosphate <=> N-[(7,8-Dihydropterin-6-yl)methyl]-4-(beta-D-ribofuranosyl)aniline 5'-phosphate + Diphosphate (R10339, EC 2.5.1.105). Catalysed by 7,8-dihydropterin-6-yl-methyl-4-(beta-D-ribofuranosyl)aminobenzene 5'-phosphate synthase: Dret_0918, Dret_1430, Dret_1707.
  Tetrahydrofolate <=> THF-L-glutamate. ATP + Tetrahydrofolate + L-Glutamate <=> ADP + Orthophosphate + THF-L-glutamate (R00942, EC 6.3.2.17). Catalysed by dihydrofolate synthase / folylpolyglutamate synthase: Dret_0759.
  UDP-glucuronate <=> UDP-D-galacturonate (R01385, EC 5.1.3.6). Catalysed by UDP-glucuronate 4-epimerase: Dret_2499.
  4-Amino-5-hydroxymethyl-2-methylpyrimidine => 4-Amino-2-methyl-5-(phosphooxymethyl)pyrimidine. ATP + 4-Amino-5-hydroxymethyl-2-methylpyrimidine <=> ADP + 4-Amino-2-methyl-5-(phosphooxymethyl)pyrimidine (R03471, EC 2.7.1.49). Catalysed by hydroxymethylpyrimidine/phosphomethylpyrimidine kinase: Dret_2294.
  5-(2-Hydroxyethyl)-4-methylthiazole => 4-Methyl-5-(2-phosphooxyethyl)thiazole. ATP + 5-(2-Hydroxyethyl)-4-methylthiazole <=> ADP + 4-Methyl-5-(2-phosphooxyethyl)thiazole (R04448, EC 2.7.1.50). Catalysed by hydroxyethylthiazole kinase: Dret_2104.
  Enzyme N6-(dihydrolipoyl)lysine <=> Enzyme N6-(lipoyl)lysine. Enzyme N6-(dihydrolipoyl)lysine + NAD+ <=> Enzyme N6-(lipoyl)lysine + NADH + H+ (R07618, EC 1.8.1.4). Catalysed by dihydrolipoyl dehydrogenase: Dret_1580.
  L-Methionine => S-Adenosyl-L-methionine. Orthophosphate + Diphosphate + S-Adenosyl-L-methionine <=> ATP + L-Methionine + H2O (R00177, EC 2.5.1.6). Catalysed by S-adenosylmethionine synthetase: Dret_2300.
  L-Cysteine => [Enzyme]-S-sulfanylcysteine. [Enzyme]-cysteine + L-Cysteine <=> [Enzyme]-S-sulfanylcysteine + L-Alanine (R07460, EC 2.8.1.7). Catalysed by cysteine desulfurase: Dret_0100.
  Octanoic acid => [Lipoyl-carrier protein E2]-N6-octanoyl-L-lysine. ATP + Octanoic acid + Lipoyl-carrier protein E2 <=> [Lipoyl-carrier protein E2]-N6-octanoyl-L-lysine + AMP + Diphosphate (R12429, EC 6.3.1.20). Catalysed by lipoate---protein ligase: Dret_0881.
  THF-polyglutamate <=> THF-polyglutamate. ATP + THF-polyglutamate(n) + L-Glutamate <=> ADP + Orthophosphate + THF-polyglutamate(n+1) (R04241, EC 6.3.2.17). Catalysed by dihydrofolate synthase / folylpolyglutamate synthase: Dret_0759.

Other genes on the map:
  Dret_1348: 2-amino-4-hydroxy-6-hydroxymethyldihydropteridin epyrophosphokinase [K00950; EC 2.7.6.3]

Modules complete in this genome:
  Adenine ribonucleotide biosynthesis, IMP => ADP,ATP (M00049)
  Pyrimidine ribonucleotide biosynthesis, UMP => UDP/UTP,CDP/CTP (M00052)
  NAD biosynthesis, aspartate => quinolinate => NAD (M00115)
  Biotin biosynthesis, pimeloyl-ACP/CoA => biotin (M00123)
  Heme biosynthesis, archaea, siroheme => heme (M00847)
  Menaquinone biosynthesis, futalosine pathway (M00930)
